Ubiquinone and other terpenoid-quinone biosynthesis in an organism or community that the file does not name
Subsystem of bin26_SPAdes_re-assembly_contigs.fa_assembly.RAST.mdl (vicru93/Community-scale-metabolic-modelling-in-AD), a genome-scale metabolic model of an organism or community that the file does not name. It holds 10 reactions and 5 genes.
The model file names no subsystems; reactions are grouped by the subsystem or pathway that their identifiers have in BiGG, VMH, KEGG or MetaCyc, so a group may be only a fragment of its pathway.

- 2-Oxoglutarate + L-Tyrosine <=> L-Glutamate + p-hydroxyphenylpyruvate in the cytosol. L-Tyrosine:2-oxoglutarate aminotransferase (EC 2.6.1.9, 2.6.1.1, 2.6.1.57, 2.6.1.5), encoded by (bin26_SPAdes_re-assembly_contigs.fa_assembly.RAST.CDS.2044_mRNA and bin26_SPAdes_re-assembly_contigs.fa_assembly.RAST.CDS.2103 and bin26_SPAdes_re-assembly_contigs.fa_assembly.RAST.CDS.2044) or (bin26_SPAdes_re-assembly_contigs.fa_assembly.RAST.CDS.494 and bin26_SPAdes_re-assembly_contigs.fa_assembly.RAST.CDS.494_mRNA).
- 4-Hydroxybenzoate + Farnesylfarnesylgeraniol => 3-Octaprenyl-4-hydroxybenzoate + PPi + H+ in the cytosol. all-trans-octaprenyl-diphosphate:4-hydroxybenzoate 3-octaprenyltransferase (EC 2.5.1.39, 2.5.1.-), no gene assigned.
- H+ + 3-Octaprenyl-4-hydroxybenzoate => CO2 + 2-Octaprenylphenol in the cytosol. 3-octaprenyl-4-hydroxybenzoate carboxy-lyase (EC 4.1.1.-), no gene assigned.
- Chorismate => Isochorismate in the cytosol. Chorismate hydroxymutase (EC 5.4.4.2, 5.4.99.6), no gene assigned.
- Isochorismate + 2-Oxoglutarate + H+ => CO2 + 2-Succinyl-5-enolpyruvyl-6-hydroxy-3-cyclohexene-1-carboxylate in the cytosol. 2-succinyl-5-enolpyruvyl-6-hydroxy-3-cyclohexene-1-carboxylate synthase (EC 2.2.1.9), no gene assigned.
- 2-Succinyl-5-enolpyruvyl-6-hydroxy-3-cyclohexene-1-carboxylate => SHCHC + Pyruvate in the cytosol. 2-succinyl-6-hydroxy-2,4-cyclohexadiene-1-carboxylate synthase (EC 4.2.99.20), no gene assigned.
- SHCHC => H2O + Succinylbenzoate in the cytosol. (1R,6R)-6-hydroxy-2-succinylcyclohexa-2,4-diene-1-carboxylate hydrolyase (2-succinylbenzoate-forming) (EC 4.2.1.113), no gene assigned.
- Succinylbenzoate + ATP + CoA => PPi + AMP + H+ + Succinylbenzoyl-CoA in the cytosol. O-Succinylbenzoate:CoA ligase (AMP-forming) (EC 6.2.1.26), no gene assigned.
- Succinylbenzoyl-CoA => CoA + 1-4-Dihydroxy-2-naphthoate in the cytosol. O-Succinylbenzoyl-CoA 1,4-dihydroxy-2-naphthoate-lyase (EC 4.1.3.36), no gene assigned.
- S-Adenosyl-L-methionine + 2-Octaprenyl-6-hydroxyphenol => S-Adenosyl-homocysteine + H+ + 2-Octaprenyl-6-methoxyphenol in the cytosol. S-adenosyl-L-methionine:3-(all-trans-octaprenyl)benzene-1,2-diol 2-O-methyltransferase (EC 2.1.1.222), no gene assigned.